A KEGG organism pathway
Organism: Luteibacter anthropi (Prokaryotes > Bacteria > other Gammaproteobacteria > Luteibacter) (part 4 of 8)
Genes are placed on KEGG's reference pathway by orthology. The organism may not use every step.

Reaction sequence 48:
1. GDP-mannose <=> GDP-4-dehydro-6-deoxy-D-mannose. GDP-mannose <=> GDP-4-dehydro-6-deoxy-D-mannose + H2O (R00888, EC 4.2.1.47). Catalysed by GDPmannose 4,6-dehydratase: gmd (KR767_02900).
2. GDP-4-dehydro-6-deoxy-D-mannose <=> GDP-6-deoxy-D-talose. GDP-6-deoxy-D-talose + NAD+ <=> GDP-4-dehydro-6-deoxy-D-mannose + NADH + H+ (R03396, EC 1.1.1.135). Catalysed by GDP-6-deoxy-D-talose 4-dehydrogenase: KR767_02895. Alternatively: GDP-6-deoxy-D-talose + NADP+ <=> GDP-4-dehydro-6-deoxy-D-mannose + NADPH + H+ (R03398, EC 1.1.1.135). Catalysed by GDP-6-deoxy-D-talose 4-dehydrogenase: KR767_02895.

Reaction sequence 49:
1. L-Serine + L-Homocysteine <=> L-Cystathionine. L-Serine + L-Homocysteine <=> L-Cystathionine + H2O (R01290, EC 4.2.1.22). Catalysed by cystathionine beta-synthase: KR767_02960.
2. L-Cystathionine <=> L-Cysteine. L-Cystathionine + H2O <=> L-Cysteine + Ammonia + 2-Oxobutanoate (R01001, EC 4.4.1.1). Catalysed by cystathionine gamma-lyase: KR767_02925.

Reaction sequence 50:
1. L-Glutamate <=> gamma-L-Glutamyl-L-cysteine. ATP + L-Glutamate + L-Cysteine <=> ADP + Orthophosphate + gamma-L-Glutamyl-L-cysteine (R00894, EC 6.3.2.2). Catalysed by glutamate---cysteine ligase: KR767_08840.
2. gamma-L-Glutamyl-L-cysteine <=> Glutathione. ATP + gamma-L-Glutamyl-L-cysteine + Glycine <=> ADP + Orthophosphate + Glutathione (R00497, EC 6.3.2.3). Catalysed by glutathione synthase: gshB (KR767_12925).

Reaction sequence 51:
1. L-Proline <=> (S)-1-Pyrroline-5-carboxylate. L-Proline + Quinone <=> (S)-1-Pyrroline-5-carboxylate + Hydroquinone (R01253, EC 1.5.5.2). Catalysed by RHH-type transcriptional regulator, proline utilization regulon repressor / proline dehydrogenase / delta 1-pyrroline-5-carboxylate dehydrogenase: putA (KR767_04930).
2. (S)-1-Pyrroline-5-carboxylate <=> L-Glutamate 5-semialdehyde. L-Glutamate 5-semialdehyde <=> (S)-1-Pyrroline-5-carboxylate + H2O (R03314). Non-enzymatic.
3. L-Glutamate 5-semialdehyde <=> L-Glutamate. L-Glutamate 5-semialdehyde + NADP+ + H2O <=> L-Glutamate + NADPH + H+ (R13148, EC 1.2.1.88). Catalysed by RHH-type transcriptional regulator, proline utilization regulon repressor / proline dehydrogenase / delta 1-pyrroline-5-carboxylate dehydrogenase: putA.

Reaction sequence 52:
1. UDP-glucose <=> UDP-glucuronate. UDP-glucose + H2O + 2 NAD+ <=> UDP-glucuronate + 2 NADH + 2 H+ (R00286, EC 1.1.1.22). Catalysed by UDPglucose 6-dehydrogenase: KR767_19890.
2. UDP-glucuronate <=> UDP-D-galacturonate (R01385, EC 5.1.3.6). Catalysed by UDP-glucuronate 4-epimerase: KR767_01300, KR767_15955.

Reaction sequence 53 (genes listed for only part of it):
1. UDP-N-acetyl-alpha-D-glucosamine <=> UDP-3-O-(3-hydroxytetradecanoyl)-N-acetylglucosamine. (3R)-3-Hydroxytetradecanoyl-[acyl-carrier protein] + UDP-N-acetyl-alpha-D-glucosamine <=> Acyl-carrier protein + UDP-3-O-(3-hydroxytetradecanoyl)-N-acetylglucosamine (R04567, EC 2.3.1.129). Catalysed by UDP-N-acetylglucosamine acyltransferase: lpxA (KR767_12305).
2. UDP-3-O-(3-hydroxytetradecanoyl)-N-acetylglucosamine <=> UDP-3-O-(3-hydroxytetradecanoyl)-D-glucosamine. UDP-3-O-(3-hydroxytetradecanoyl)-N-acetylglucosamine + H2O <=> UDP-3-O-(3-hydroxytetradecanoyl)-D-glucosamine + Acetate (R04587, EC 3.5.1.108). Catalysed by UDP-3-O-[3-hydroxymyristoyl] N-acetylglucosamine deacetylase: lpxC (KR767_10555).
3. UDP-3-O-(3-hydroxytetradecanoyl)-D-glucosamine <=> UDP-2,3-bis(3-hydroxytetradecanoyl)glucosamine. UDP-3-O-(3-hydroxytetradecanoyl)-D-glucosamine + (3R)-3-Hydroxytetradecanoyl-[acyl-carrier protein] <=> UDP-2,3-bis(3-hydroxytetradecanoyl)glucosamine + Acyl-carrier protein (R04550, EC 2.3.1.191). Catalysed by UDP-3-O-[3-hydroxymyristoyl] glucosamine N-acyltransferase: lpxD (KR767_12315).
4. UDP-2,3-bis(3-hydroxytetradecanoyl)glucosamine <=> Lipid X. UDP-2,3-bis(3-hydroxytetradecanoyl)glucosamine + H2O <=> UMP + Lipid X (R04549, EC 3.6.1.54). Catalysed by UDP-2,3-diacylglucosamine hydrolase: KR767_13470.
5. UDP-2,3-bis(3-hydroxytetradecanoyl)glucosamine + Lipid X <=> Lipid A disaccharide. UDP-2,3-bis(3-hydroxytetradecanoyl)glucosamine + Lipid X <=> UDP + Lipid A disaccharide (R04606, EC 2.4.1.182). Catalysed by lipid-A-disaccharide synthase: lpxB (KR767_12300).
6. Lipid A disaccharide <=> 2,3,2'3'-Tetrakis(3-hydroxytetradecanoyl)-D-glucosaminyl-1,6-beta-D-glucosamine 1,4'-bisphosphate. ATP + Lipid A disaccharide <=> ADP + 2,3,2'3'-Tetrakis(3-hydroxytetradecanoyl)-D-glucosaminyl-1,6-beta-D-glucosamine 1,4'-bisphosphate (R04657, EC 2.7.1.130). Catalysed by tetraacyldisaccharide 4'-kinase: lpxK (KR767_18270).
7. 2,3,2'3'-Tetrakis(3-hydroxytetradecanoyl)-D-glucosaminyl-1,6-beta-D-glucosamine 1,4'-bisphosphate <=> 3-Deoxy-D-manno-octulosonyl-lipid IV(A). 2,3,2'3'-Tetrakis(3-hydroxytetradecanoyl)-D-glucosaminyl-1,6-beta-D-glucosamine 1,4'-bisphosphate + CMP-3-deoxy-D-manno-octulosonate <=> 3-Deoxy-D-manno-octulosonyl-lipid IV(A) + CMP (R04658, EC 2.4.99.12). Catalysed by 3-deoxy-D-manno-octulosonic-acid transferase: waaA (KR767_04350).
8. 3-Deoxy-D-manno-octulosonyl-lipid IV(A) <=> KDO2-lipid IVA. 3-Deoxy-D-manno-octulosonyl-lipid IV(A) + CMP-3-deoxy-D-manno-octulosonate <=> KDO2-lipid IVA + CMP (R05074, EC 2.4.99.13). Catalysed by 3-deoxy-D-manno-octulosonic-acid transferase: waaA.
9. KDO2-lipid IVA <=> Lauroyl-KDO2-lipid IV(A). Dodecanoyl-[acyl-carrier protein] + KDO2-lipid IVA <=> Lauroyl-KDO2-lipid IV(A) + Acyl-carrier protein (R05146, EC 2.3.1.241). Catalysed by Kdo2-lipid IVA lauroyltransferase/acyltransferase: lpxL (KR767_04355), KR767_07975.
10. Lauroyl-KDO2-lipid IV(A) <=> KDO2-lipid A. Reaction R05075. No gene is listed for this step.

Reaction sequence 54 (genes listed for only part of it):
1. L-Aspartate <=> 4-Phospho-L-aspartate. Reaction R00480 (KR767_11535), as in step 1 of reaction sequence 10.
2. 4-Phospho-L-aspartate <=> L-Aspartate 4-semialdehyde. Reaction R02291 (KR767_15120), as in step 2 of reaction sequence 10.
3. L-Aspartate 4-semialdehyde <=> L-Homoserine. Reaction R01773 (KR767_05495, KR767_12090), as in step 3 of reaction sequence 24. Alternatively: Reaction R01775 (KR767_05495, KR767_12090), as in step 3 of reaction sequence 24.
4. L-Homoserine <=> O-Succinyl-L-homoserine. Succinyl-CoA + L-Homoserine <=> CoA + O-Succinyl-L-homoserine (R01777, EC 2.3.1.46). Catalysed by homoserine O-acetyltransferase/O-succinyltransferase: KR767_12080, KR767_19470.
5. O-Succinyl-L-homoserine <=> L-Cystathionine. O-Succinyl-L-homoserine + L-Cysteine <=> L-Cystathionine + Succinate (R03260, EC 2.5.1.48). Catalysed by cystathionine gamma-synthase: metB (KR767_12085).
6. From the product of step 3: L-Homoserine <=> O-Phospho-L-homoserine. Reaction R01771 (KR767_05500), as in step 4 of reaction sequence 24.
7. O-Phospho-L-homoserine <=> L-Cystathionine. Reaction R13363. No gene is listed for this step.
8. L-Cystathionine <=> L-Homocysteine. Reaction R01286. No gene is listed for this step.
9. L-Homocysteine <=> L-Methionine. 5-Methyltetrahydrofolate + L-Homocysteine <=> Tetrahydrofolate + L-Methionine (R00946, EC 2.1.1.13). Catalysed by 5-methyltetrahydrofolate--homocysteine methyltransferase: metH (KR767_13375), KR767_13380. Alternatively: 5-Methyltetrahydropteroyltri-L-glutamate + L-Homocysteine <=> Tetrahydropteroyltri-L-glutamate + L-Methionine (R04405, EC 2.1.1.14). Catalysed by 5-methyltetrahydropteroyltriglutamate--homocysteine methyltransferase: KR767_00560.

Reaction sequence 55 (genes listed for only part of it):
1. Acetyl-CoA <=> Pyruvate. Reaction R01196 or R10866. No gene is listed for this step.
2. Pyruvate <=> Phosphoenolpyruvate. ATP + Pyruvate + H2O <=> AMP + Phosphoenolpyruvate + Orthophosphate (R00199, EC 2.7.9.2). Catalysed by pyruvate, water dikinase: ppsA (KR767_19945).
3. Phosphoenolpyruvate <=> Oxaloacetate. Orthophosphate + Oxaloacetate <=> H2O + Phosphoenolpyruvate + CO2 (R00345, EC 4.1.1.31). Catalysed by phosphoenolpyruvate carboxylase: ppc (KR767_10265).
4. Oxaloacetate <=> (S)-Malate. Reaction R00342 (KR767_14820), as in step 10 of reaction sequence 3.
5. (S)-Malate <=> Fumarate. Reaction R01082 (KR767_15280, KR767_20390), as in step 9 of reaction sequence 3.
6. Fumarate <=> Succinate. Reaction R02164 (sdhA, KR767_19330, sdhC, sdhD), as in step 8 of reaction sequence 3.
7. Succinate <=> Succinyl-CoA. Reaction R00405 (sucD, sucC), as in step 7 of reaction sequence 3.
8. Succinyl-CoA <=> 2-Oxoglutarate. Reaction R01197. No gene is listed for this step.
9. 2-Oxoglutarate <=> Isocitrate. Reaction R00267 (KR767_05100), as in step 3 of reaction sequence 3.
10. Isocitrate <=> cis-Aconitate. Reaction R01900 (acnA), as in step 2 of reaction sequence 3.
11. cis-Aconitate <=> Citrate. Reaction R01325 (acnA), as in step 2 of reaction sequence 3.
12. Citrate <=> (3S)-Citryl-CoA. Reaction R01322. No gene is listed for this step.
13. (3S)-Citryl-CoA <=> Oxaloacetate + Acetyl-CoA. Reaction R00354. No gene is listed for this step.

Reaction sequence 56 (genes listed for only part of it):
1. D-Glyceraldehyde 3-phosphate + Pyruvate <=> 1-Deoxy-D-xylulose 5-phosphate. Pyruvate + D-Glyceraldehyde 3-phosphate <=> 1-Deoxy-D-xylulose 5-phosphate + CO2 (R05636, EC 2.2.1.7). Catalysed by 1-deoxy-D-xylulose-5-phosphate synthase: dxs (KR767_11255).
2. 1-Deoxy-D-xylulose 5-phosphate <=> 2-C-Methyl-D-erythritol 4-phosphate. 2-C-Methyl-D-erythritol 4-phosphate + NADP+ <=> 1-Deoxy-D-xylulose 5-phosphate + NADPH + H+ (R05688, EC 1.1.1.267). Catalysed by 1-deoxy-D-xylulose-5-phosphate reductoisomerase: KR767_12330.
3. 2-C-Methyl-D-erythritol 4-phosphate <=> 4-(Cytidine 5'-diphospho)-2-C-methyl-D-erythritol. 2-C-Methyl-D-erythritol 4-phosphate + CTP <=> 4-(Cytidine 5'-diphospho)-2-C-methyl-D-erythritol + Diphosphate (R05633, EC 2.7.7.60). Catalysed by 2-C-methyl-D-erythritol 4-phosphate cytidylyltransferase: ispD (KR767_13690).
4. 4-(Cytidine 5'-diphospho)-2-C-methyl-D-erythritol <=> 2-Phospho-4-(cytidine 5'-diphospho)-2-C-methyl-D-erythritol. 4-(Cytidine 5'-diphospho)-2-C-methyl-D-erythritol + ATP <=> 2-Phospho-4-(cytidine 5'-diphospho)-2-C-methyl-D-erythritol + ADP (R05634, EC 2.7.1.148). Catalysed by 4-diphosphocytidyl-2-C-methyl-D-erythritol kinase: ispE (KR767_02300).
5. 2-Phospho-4-(cytidine 5'-diphospho)-2-C-methyl-D-erythritol <=> 2-C-Methyl-D-erythritol 2,4-cyclodiphosphate. 2-Phospho-4-(cytidine 5'-diphospho)-2-C-methyl-D-erythritol <=> 2-C-Methyl-D-erythritol 2,4-cyclodiphosphate + CMP (R05637, EC 4.6.1.12). Catalysed by 2-C-methyl-D-erythritol 2,4-cyclodiphosphate synthase: ispF (KR767_13695).
6. 2-C-Methyl-D-erythritol 2,4-cyclodiphosphate <=> 1-Hydroxy-2-methyl-2-butenyl 4-diphosphate. 2-C-Methyl-D-erythritol 2,4-cyclodiphosphate + 2 Reduced ferredoxin <=> 1-Hydroxy-2-methyl-2-butenyl 4-diphosphate + H2O + 2 Oxidized ferredoxin (R08689, EC 1.17.7.1). Catalysed by (E)-4-hydroxy-3-methylbut-2-enyl-diphosphate synthase: ispG (KR767_18220). Alternatively: 1-Hydroxy-2-methyl-2-butenyl 4-diphosphate + H2O + Oxidized flavodoxin <=> 2-C-Methyl-D-erythritol 2,4-cyclodiphosphate + Reduced flavodoxin (R10859, EC 1.17.7.3). Catalysed by (E)-4-hydroxy-3-methylbut-2-enyl-diphosphate synthase: ispG.
7. 1-Hydroxy-2-methyl-2-butenyl 4-diphosphate <=> Isopentenyl diphosphate. 1-Hydroxy-2-methyl-2-butenyl 4-diphosphate + 2 Reduced ferredoxin + 2 H+ <=> Isopentenyl diphosphate + 2 Oxidized ferredoxin + H2O (R05884, EC 1.17.7.4). Catalysed by 4-hydroxy-3-methylbut-2-en-1-yl diphosphate reductase: ispH (KR767_13255).
8. Isopentenyl diphosphate <=> Dimethylallyl diphosphate. Reaction R01123. No gene is listed for this step.

Reaction sequence 57 (genes listed for only part of it):
1. Malonyl-[acyl-carrier protein] <=> Malonyl-[acp] methyl ester. S-Adenosyl-L-methionine + Malonyl-[acyl-carrier protein] <=> S-Adenosyl-L-homocysteine + Malonyl-[acp] methyl ester (R09543, EC 2.1.1.197). Catalysed by malonyl-CoA O-methyltransferase: bioC (KR767_05665), KR767_17310.
2. Malonyl-[acp] methyl ester <=> 3-Ketoglutaryl-[acp] methyl ester. Malonyl-[acp] methyl ester + Malonyl-[acyl-carrier protein] <=> 3-Ketoglutaryl-[acp] methyl ester + CO2 + Acyl-carrier protein (R10115, EC 2.3.1.179, 2.3.1.41). Catalysed by 3-oxoacyl-[acyl-carrier-protein] synthase I: KR767_08235; 3-oxoacyl-[acyl-carrier-protein] synthase II: KR767_16705, fabF.
3. 3-Ketoglutaryl-[acp] methyl ester <=> 3-Hydroxyglutaryl-[acp] methyl ester. 3-Ketoglutaryl-[acp] methyl ester + NADPH + H+ <=> 3-Hydroxyglutaryl-[acp] methyl ester + NADP+ (R10116, EC 1.1.1.100). Catalysed by 3-oxoacyl-[acyl-carrier protein] reductase: KR767_08375, KR767_16150, KR767_20480, fabG.
4. 3-Hydroxyglutaryl-[acp] methyl ester <=> Enoylglutaryl-[acp] methyl ester. 3-Hydroxyglutaryl-[acp] methyl ester <=> Enoylglutaryl-[acp] methyl ester + H2O (R10117, EC 4.2.1.59). Catalysed by 3-hydroxyacyl-[acyl-carrier-protein] dehydratase: fabZ.
5. Enoylglutaryl-[acp] methyl ester <=> Glutaryl-[acp] methyl ester. Reaction R10118. No gene is listed for this step.
6. Glutaryl-[acp] methyl ester <=> 3-Ketopimeloyl-[acp] methyl ester. Glutaryl-[acp] methyl ester + Malonyl-[acyl-carrier protein] <=> 3-Ketopimeloyl-[acp] methyl ester + CO2 + Acyl-carrier protein (R10119, EC 2.3.1.179, 2.3.1.41). Catalysed by 3-oxoacyl-[acyl-carrier-protein] synthase I: KR767_08235; 3-oxoacyl-[acyl-carrier-protein] synthase II: KR767_16705, fabF.
7. 3-Ketopimeloyl-[acp] methyl ester <=> 3-Hydroxypimeloyl-[acp] methyl ester. 3-Ketopimeloyl-[acp] methyl ester + NADPH + H+ <=> 3-Hydroxypimeloyl-[acp] methyl ester + NADP+ (R10120, EC 1.1.1.100). Catalysed by 3-oxoacyl-[acyl-carrier protein] reductase: KR767_08375, KR767_16150, KR767_20480, fabG.
8. 3-Hydroxypimeloyl-[acp] methyl ester <=> Enoylpimeloyl-[acp] methyl ester. 3-Hydroxypimeloyl-[acp] methyl ester <=> Enoylpimeloyl-[acp] methyl ester + H2O (R10121, EC 4.2.1.59). Catalysed by 3-hydroxyacyl-[acyl-carrier-protein] dehydratase: fabZ.
9. Enoylpimeloyl-[acp] methyl ester <=> Pimeloyl-[acyl-carrier protein] methyl ester. Reaction R10122. No gene is listed for this step.
10. Pimeloyl-[acyl-carrier protein] methyl ester <=> Pimeloyl-[acyl-carrier protein]. Pimeloyl-[acyl-carrier protein] methyl ester + H2O <=> Pimeloyl-[acyl-carrier protein] + Methanol (R09725, EC 3.1.1.85). Catalysed by pimeloyl-[acyl-carrier protein] methyl ester esterase: bioH (KR767_05660).

Reaction sequence 58 (genes listed for only part of it):
1. Chorismate <=> 4-Hydroxybenzoate. 4-Hydroxybenzoate + Pyruvate <=> Chorismate (R01302, EC 4.1.3.40). Catalysed by chorismate lyase / 3-hydroxybenzoate synthase: KR767_08190.
2. 4-Hydroxybenzoate + all-trans-Polyprenyl diphosphate <=> 4-Hydroxy-3-polyprenylbenzoate. all-trans-Polyprenyl diphosphate + 4-Hydroxybenzoate <=> 4-Hydroxy-3-polyprenylbenzoate + Diphosphate (R05000, EC 2.5.1.39). Catalysed by 4-hydroxybenzoate polyprenyltransferase: ubiA (KR767_05620).
3. 4-Hydroxy-3-polyprenylbenzoate <=> 2-Polyprenylphenol. Reaction R04985. No gene is listed for this step.
4. 2-Polyprenylphenol <=> 2-Polyprenyl-6-hydroxyphenol. Reaction R08768. No gene is listed for this step.
5. 2-Polyprenyl-6-hydroxyphenol <=> 2-Polyprenyl-6-methoxyphenol. 2-Polyprenyl-6-hydroxyphenol + S-Adenosyl-L-methionine <=> 2-Polyprenyl-6-methoxyphenol + S-Adenosyl-L-homocysteine (R08769, EC 2.1.1.222). Catalysed by 2-polyprenyl-6-hydroxyphenyl methylase / 3-demethylubiquinone-9 3-methyltransferase: ubiG (KR767_14385).
6. 2-Polyprenyl-6-methoxyphenol <=> 2-Methoxy-6-all-trans-polyprenyl-1,4-benzoquinol. 2-Polyprenyl-6-methoxyphenol + Oxygen <=> 2-Methoxy-6-all-trans-polyprenyl-1,4-benzoquinol + H2O (R12658, EC 1.14.13.-). Catalysed by 2-octaprenyl-6-methoxyphenol hydroxylase: ubiH (KR767_10620).
7. 2-Methoxy-6-all-trans-polyprenyl-1,4-benzoquinol <=> 5-Methoxy-2-methyl-3-(all-trans-polyprenyl)benzene-1,4-diol. S-Adenosyl-L-methionine + 2-Methoxy-6-all-trans-polyprenyl-1,4-benzoquinol <=> S-Adenosyl-L-homocysteine + 5-Methoxy-2-methyl-3-(all-trans-polyprenyl)benzene-1,4-diol (R09737, EC 2.1.1.201). Catalysed by demethylmenaquinone methyltransferase / 2-methoxy-6-polyprenyl-1,4-benzoquinol methylase: ubiE (KR767_08455).
8. 5-Methoxy-2-methyl-3-(all-trans-polyprenyl)benzene-1,4-diol <=> 3-Demethylubiquinol. 5-Methoxy-2-methyl-3-(all-trans-polyprenyl)benzene-1,4-diol + Reduced acceptor + Oxygen <=> 3-Demethylubiquinol + Acceptor + H2O (R12067, EC 1.14.99.60). Catalysed by 3-demethoxyubiquinol 3-hydroxylase: KR767_10625; 3-demethoxyubiquinol 3-hydroxylase: coq7 (KR767_09350).
9. 3-Demethylubiquinol <=> Ubiquinol. S-Adenosyl-L-methionine + 3-Demethylubiquinol <=> S-Adenosyl-L-homocysteine + Ubiquinol (R12657, EC 2.1.1.64). Catalysed by 2-polyprenyl-6-hydroxyphenyl methylase / 3-demethylubiquinone-9 3-methyltransferase: ubiG.

Reaction sequence 59 (genes listed for only part of it):
1. L-Tryptophan <=> L-Formylkynurenine. L-Tryptophan + Oxygen <=> L-Formylkynurenine (R00678, EC 1.13.11.11). Catalysed by tryptophan 2,3-dioxygenase: KR767_03085.
2. L-Formylkynurenine <=> L-Kynurenine. Reaction R01959. No gene is listed for this step.
3. L-Kynurenine <=> 3-Hydroxy-L-kynurenine. L-Kynurenine + Oxygen + NADPH + H+ <=> 3-Hydroxy-L-kynurenine + NADP+ + H2O (R01960, EC 1.14.13.9). Catalysed by kynurenine 3-monooxygenase: KR767_19410.
4. 3-Hydroxy-L-kynurenine <=> 3-Hydroxyanthranilate. 3-Hydroxy-L-kynurenine + H2O <=> 3-Hydroxyanthranilate + L-Alanine (R02668, EC 3.7.1.3). Catalysed by kynureninase: kynU (KR767_14540).
5. 3-Hydroxyanthranilate <=> 2-Amino-3-carboxymuconate semialdehyde. 3-Hydroxyanthranilate + Oxygen <=> 2-Amino-3-carboxymuconate semialdehyde (R02665, EC 1.13.11.6). Catalysed by 3-hydroxyanthranilate 3,4-dioxygenase: KR767_17925.
6. 2-Amino-3-carboxymuconate semialdehyde <=> Quinolinate. Quinolinate + H2O <=> 2-Amino-3-carboxymuconate semialdehyde (R04293). Non-enzymatic.
7. Quinolinate <=> Nicotinate D-ribonucleotide. Nicotinate D-ribonucleotide + Diphosphate + CO2 <=> Quinolinate + 5-Phospho-alpha-D-ribose 1-diphosphate (R03348, EC 2.4.2.19). Catalysed by nicotinate-nucleotide pyrophosphorylase (carboxylating): nadC (KR767_01430).
8. Nicotinate D-ribonucleotide <=> Deamino-NAD+. ATP + Nicotinate D-ribonucleotide <=> Diphosphate + Deamino-NAD+ (R03005, EC 2.7.7.18). Catalysed by nicotinate-nucleotide adenylyltransferase: nadD (KR767_11810).
9. Deamino-NAD+ <=> NAD+. ATP + Deamino-NAD+ + L-Glutamine + H2O <=> AMP + Diphosphate + NAD+ + L-Glutamate (R00257, EC 6.3.5.1). Catalysed by NAD+ synthase (glutamine-hydrolysing): KR767_10830.

Reaction sequence 60:
1. L-Glutamine <=> Carbamoyl phosphate. 2 ATP + L-Glutamine + HCO3- + H2O <=> 2 ADP + Orthophosphate + L-Glutamate + Carbamoyl phosphate (R00575, EC 6.3.5.5). Catalysed by carbamoyl-phosphate synthase large subunit: carB (KR767_18545); carbamoyl-phosphate synthase small subunit: carA (KR767_18550).
2. Carbamoyl phosphate <=> N-Carbamoyl-L-aspartate. Carbamoyl phosphate + L-Aspartate <=> Orthophosphate + N-Carbamoyl-L-aspartate (R01397, EC 2.1.3.2). Catalysed by aspartate carbamoyltransferase catalytic subunit: KR767_12900.
3. N-Carbamoyl-L-aspartate <=> (S)-Dihydroorotate. (S)-Dihydroorotate + H2O <=> N-Carbamoyl-L-aspartate (R01993, EC 3.5.2.3). Catalysed by dihydroorotase: KR767_14410.
4. (S)-Dihydroorotate <=> Orotate. (S)-Dihydroorotate + Quinone <=> Orotate + Hydroquinone (R01868, EC 1.3.5.2). Catalysed by dihydroorotate dehydrogenase: KR767_20760.
5. Orotate + 5-Phospho-alpha-D-ribose 1-diphosphate <=> Orotidine 5'-phosphate. Orotidine 5'-phosphate + Diphosphate <=> Orotate + 5-Phospho-alpha-D-ribose 1-diphosphate (R01870, EC 2.4.2.10). Catalysed by orotate phosphoribosyltransferase: pyrE (KR767_05835).
6. Orotidine 5'-phosphate <=> UMP. Orotidine 5'-phosphate <=> UMP + CO2 (R00965, EC 4.1.1.23). Catalysed by orotidine-5'-phosphate decarboxylase: pyrF (KR767_11360).

Reaction sequence 61 (genes listed for only part of it):
1. L-Tryptophan <=> L-Formylkynurenine. Reaction R00678 (KR767_03085), as in step 1 of reaction sequence 59.
2. L-Formylkynurenine <=> L-Kynurenine. Reaction R01959. No gene is listed for this step.
3. L-Kynurenine <=> 3-Hydroxy-L-kynurenine. Reaction R01960 (KR767_19410), as in step 3 of reaction sequence 59.
4. 3-Hydroxy-L-kynurenine <=> 3-Hydroxyanthranilate. Reaction R02668 (kynU), as in step 4 of reaction sequence 59.
5. 3-Hydroxyanthranilate <=> 2-Amino-3-carboxymuconate semialdehyde. Reaction R02665 (KR767_17925), as in step 5 of reaction sequence 59.
6. 2-Amino-3-carboxymuconate semialdehyde <=> 2-Aminomuconate semialdehyde. 2-Amino-3-carboxymuconate semialdehyde <=> 2-Aminomuconate semialdehyde + CO2 (R04323, EC 4.1.1.45). Catalysed by aminocarboxymuconate-semialdehyde decarboxylase: KR767_14550.
7. 2-Aminomuconate semialdehyde <=> 2-Aminomuconate. 2-Aminomuconate semialdehyde + NAD+ + H2O <=> 2-Aminomuconate + H+ + NADH (R03889, EC 1.2.1.32). Catalysed by aminomuconate-semialdehyde/2-hydroxymuconate-6-semialdehyde dehydrogenase: KR767_20485.

Reaction sequence 62 (genes listed for only part of it):
1. Sulfur-carrier protein <=> Adenylyl-[sulfur-carrier protein]. Reaction R07459. No gene is listed for this step.
2. Adenylyl-[sulfur-carrier protein] <=> Thiocarboxy-[sulfur-carrier protein]. Reaction R07461. No gene is listed for this step.
3. New starting compound: L-Tyrosine <=> Iminoglycine. Reaction R10246. No gene is listed for this step.
4. 1-Deoxy-D-xylulose 5-phosphate + Iminoglycine + Thiocarboxy-[sulfur-carrier protein] <=> 2-[(2R,5Z)-2-Carboxy-4-methylthiazol-5(2H)-ylidene]ethyl phosphate. 1-Deoxy-D-xylulose 5-phosphate + Iminoglycine + Thiocarboxy-[sulfur-carrier protein] <=> 2-[(2R,5Z)-2-Carboxy-4-methylthiazol-5(2H)-ylidene]ethyl phosphate + Sulfur-carrier protein + 2 H2O (R10247, EC 2.8.1.10). Catalysed by thiazole synthase: KR767_09960.
5. 2-[(2R,5Z)-2-Carboxy-4-methylthiazol-5(2H)-ylidene]ethyl phosphate <=> 2-(2-Carboxy-4-methylthiazol-5-yl)ethyl phosphate. Reaction R09977. No gene is listed for this step.
6. New starting compound: Aminoimidazole ribotide <=> 4-Amino-2-methyl-5-(phosphooxymethyl)pyrimidine. Aminoimidazole ribotide + S-Adenosyl-L-methionine <=> 4-Amino-2-methyl-5-(phosphooxymethyl)pyrimidine + 5'-Deoxyadenosine + L-Methionine + Formate + CO (R03472, EC 4.1.99.17). Catalysed by phosphomethylpyrimidine synthase: thiC (KR767_04320).
7. 4-Amino-2-methyl-5-(phosphooxymethyl)pyrimidine <=> 4-Amino-5-hydroxymethyl-2-methylpyrimidine diphosphate. ATP + 4-Amino-2-methyl-5-(phosphooxymethyl)pyrimidine <=> ADP + 4-Amino-5-hydroxymethyl-2-methylpyrimidine diphosphate (R04509, EC 2.7.4.7). Catalysed by hydroxymethylpyrimidine/phosphomethylpyrimidine kinase: thiD (KR767_13535).
8. 4-Amino-5-hydroxymethyl-2-methylpyrimidine diphosphate + 2-(2-Carboxy-4-methylthiazol-5-yl)ethyl phosphate <=> Thiamin monophosphate. 4-Amino-5-hydroxymethyl-2-methylpyrimidine diphosphate + 2-(2-Carboxy-4-methylthiazol-5-yl)ethyl phosphate <=> Thiamin monophosphate + Diphosphate + CO2 (R10712, EC 2.5.1.3). Catalysed by thiamine-phosphate pyrophosphorylase: thiE (KR767_03985).
9. Thiamin monophosphate <=> Thiamin diphosphate. ATP + Thiamin monophosphate <=> ADP + Thiamin diphosphate (R00617, EC 2.7.4.16). Catalysed by thiamine-monophosphate kinase: thiL (KR767_11415).

Reaction sequence 63 (genes listed for only part of it):
1. D-Erythrose 4-phosphate <=> 4-Phospho-D-erythronate. Reaction R01825. No gene is listed for this step.
2. 4-Phospho-D-erythronate <=> 2-Oxo-3-hydroxy-4-phosphobutanoate. Reaction R04210. No gene is listed for this step.
3. 2-Oxo-3-hydroxy-4-phosphobutanoate <=> O-Phospho-4-hydroxy-L-threonine. O-Phospho-4-hydroxy-L-threonine + 2-Oxoglutarate <=> 2-Oxo-3-hydroxy-4-phosphobutanoate + L-Glutamate (R05085, EC 2.6.1.52). Catalysed by phosphoserine aminotransferase: serC (KR767_00685).
4. O-Phospho-4-hydroxy-L-threonine <=> 2-Amino-3-oxo-4-phosphonooxybutyrate. O-Phospho-4-hydroxy-L-threonine + NAD+ <=> 2-Amino-3-oxo-4-phosphonooxybutyrate + NADH + H+ (R05681, EC 1.1.1.262). Catalysed by 4-hydroxythreonine-4-phosphate dehydrogenase: pdxA (KR767_10600).
5. 2-Amino-3-oxo-4-phosphonooxybutyrate <=> 3-Amino-2-oxopropyl phosphate. 2-Amino-3-oxo-4-phosphonooxybutyrate <=> 3-Amino-2-oxopropyl phosphate + CO2 (R07406, EC 1.1.1.262). Catalysed by 4-hydroxythreonine-4-phosphate dehydrogenase: pdxA.
6. 3-Amino-2-oxopropyl phosphate <=> Pyridoxine phosphate. 3-Amino-2-oxopropyl phosphate + 1-Deoxy-D-xylulose 5-phosphate <=> Pyridoxine phosphate + Orthophosphate + 2 H2O (R05838, EC 2.6.99.2). Catalysed by pyridoxine 5-phosphate synthase: KR767_06745.
7. Pyridoxine phosphate <=> Pyridoxal phosphate. Pyridoxine phosphate + Oxygen <=> Hydrogen peroxide + Pyridoxal phosphate (R00278, EC 1.4.3.5). Catalysed by pyridoxamine 5'-phosphate oxidase: pdxH (KR767_01650).

Reaction sequence 64 (genes listed for only part of it):
1. Ammonia <=> L-Glutamine. ATP + L-Glutamate + Ammonia <=> ADP + Orthophosphate + L-Glutamine (R00253, EC 6.3.1.2). Catalysed by glutamine synthetase: glnA (KR767_06215).
2. L-Glutamine <=> Carbamoyl phosphate. Reaction R00575 (carB, carA), as in step 1 of reaction sequence 60.
3. Carbamoyl phosphate <=> L-Citrulline. Reaction R01398. No gene is listed for this step.
4. L-Citrulline <=> N-(L-Arginino)succinate. Reaction R01954 (KR767_14450), as in step 7 of reaction sequence 17.
5. N-(L-Arginino)succinate <=> L-Arginine. Reaction R01086 (KR767_14470), as in step 8 of reaction sequence 17.
6. L-Arginine <=> CO2 + Ammonia. L-Arginine + 2 H2O <=> L-Ornithine + CO2 + 2 Ammonia (R13308, EC 3.5.3.27). Catalysed by arginine dihydrolase: KR767_18320.

Reaction sequence 65 (genes listed for only part of it):
1. D-Glucose 1-phosphate <=> ADP-glucose. Reaction R00948. No gene is listed for this step.
2. ADP-glucose <=> Amylose. Reaction R02421. No gene is listed for this step.
3. Amylose <=> Starch (R02110, EC 2.4.1.18). Catalysed by 1,4-alpha-glucan branching enzyme: glgB (KR767_14915).
4. Starch <=> Maltodextrin. Starch + n H2O <=> (n+1) Maltodextrin (R11261, EC 3.2.1.68). Catalysed by isoamylase: glgX (KR767_14920), glgX (KR767_18965).
5. Maltodextrin <=> 1-alpha-D-[(1->4)-alpha-D-Glucosyl](n-1)-alpha-D-glucopyranoside (R01824, EC 5.4.99.15). Catalysed by (1->4)-alpha-D-glucan 1-alpha-D-glucosylmutase: treY (KR767_14935).
6. 1-alpha-D-[(1->4)-alpha-D-Glucosyl](n-1)-alpha-D-glucopyranoside <=> alpha,alpha-Trehalose. 1-alpha-D-[(1->4)-alpha-D-Glucosyl](n-1)-alpha-D-glucopyranoside + H2O <=> alpha,alpha-Trehalose + Maltodextrin (R11256, EC 3.2.1.141). Catalysed by maltooligosyltrehalose trehalohydrolase: treZ (KR767_14925).

Reaction sequence 66 (genes listed for only part of it):
1. AMP <=> IMP. Reaction R00181. No gene is listed for this step.
2. IMP <=> Inosine. IMP + H2O <=> Inosine + Orthophosphate (R01126, EC 3.1.3.5). Catalysed by 5'-nucleotidase: KR767_13435; 5'/3'-nucleotidase: surE (KR767_00265).
3. From the substrate of step 1: AMP <=> Adenosine. AMP + H2O <=> Adenosine + Orthophosphate (R00183, EC 3.1.3.5). Catalysed by 5'-nucleotidase: KR767_13435; 5'/3'-nucleotidase: surE.
4. Adenosine <=> Inosine. Adenosine + H2O <=> Inosine + Ammonia (R01560, EC 3.5.4.4). Catalysed by purine-nucleoside/S-methyl-5'-thioadenosine phosphorylase / adenosine deaminase: pgeF.
5. Inosine <=> Hypoxanthine. Inosine + Orthophosphate <=> Hypoxanthine + alpha-D-Ribose 1-phosphate (R01863, EC 2.4.2.1). Catalysed by purine-nucleoside/S-methyl-5'-thioadenosine phosphorylase / adenosine deaminase: pgeF.
6. Hypoxanthine <=> Xanthine. Reaction R01768 or R01769. No gene is listed for this step.
7. Xanthine <=> Urate. Reaction R02103 or R02107. No gene is listed for this step.

Reaction sequence 67:
1. Tetrahydrofolate <=> 5,10-Methylenetetrahydrofolate. 5,10-Methylenetetrahydrofolate + Glycine + H2O <=> Tetrahydrofolate + L-Serine (R00945, EC 2.1.2.1). Catalysed by glycine hydroxymethyltransferase: KR767_11370.
2. 5,10-Methylenetetrahydrofolate <=> 5,10-Methenyltetrahydrofolate. 5,10-Methylenetetrahydrofolate + NADP+ <=> 5,10-Methenyltetrahydrofolate + NADPH (R01220, EC 1.5.1.5). Catalysed by methylenetetrahydrofolate dehydrogenase (NADP+) / methenyltetrahydrofolate cyclohydrolase: folD (KR767_17850).

The pathway described above: Metabolic pathways - Luteibacter anthropi
KEGG pathway lanh01100
